Model Exported from COBRA Toolbox (emilpaulitz/PCM): MetaCyc:L-arginine degradation I (arginase pathway)
Organism: an organism or community that the file does not name
4 reactions and 1 gene.

- H2O, water + L-Arginine + 0.00931979 prot_Q9ZPF5 -> L-Ornithine + Urea in the chloroplast. L-arginine amidinohydrolase (EC 3.5.3.1), encoded by At4g08870. Imported from aragem model, gpr from Uniprot
- L-Ornithine + Urea + 0.00931979 prot_Q9ZPF5 -> H2O, water + L-Arginine in the chloroplast. L-arginine amidinohydrolase (reversible) (EC 3.5.3.1), encoded by At4g08870. Imported from aragem model, gpr from Uniprot
- alpha-Ketoglutarate, 2-Oxoglutarate + L-Ornithine + H+, proton + 0.446751 prot_standard -> Glutamate + L-glutamic in the chloroplast. L-ornithine:2-oxo-acid aminotransferase (EC 2.6.1.13), no gene assigned. Evidence and GPR from Uniprot or BRENDA
- Glutamate + L-glutamic + 0.446751 prot_standard -> alpha-Ketoglutarate, 2-Oxoglutarate + L-Ornithine + H+, proton in the chloroplast. L-ornithine:2-oxo-acid aminotransferase (reversible) (EC 2.6.1.13), no gene assigned. Evidence and GPR from Uniprot or BRENDA